Sphingolipid metabolism - Escherichia coli P12b
KEGG pathway elp00600
Organism: Escherichia coli P12b (Prokaryotes > Bacteria > Enterobacteria > Escherichia)
The steps and any description are KEGG's general ones. This genome's genes are matched to them by orthology.
Class: Metabolism > Lipid metabolism

[Reactions]
  Digalactosylceramide => Galactosylceramide. Digalactosylceramide + H2O <=> Galactosylceramide + D-Galactose (R04019, EC 3.2.1.22). Catalysed by alpha-galactosidase: melA (P12B_c4222).
  Lactosylceramide => Glucosylceramide. Lactosylceramide + H2O <=> Glucosylceramide + D-Galactose (R03355, EC 3.2.1.23). Catalysed by beta-galactosidase: lacZ (P12B_c0362).
  alpha-D-Galactosyl-(1->4)-beta-D-galactosyl-(1->4)-beta-D-glucosyl-(1<->1)-ceramide => Lactosylceramide. alpha-D-Galactosyl-(1->4)-beta-D-galactosyl-(1->4)-beta-D-glucosyl-(1<->1)-ceramide + H2O <=> D-Galactose + Lactosylceramide (R03618, EC 3.2.1.22). Catalysed by alpha-galactosidase: melA.
